AGORA2 Blautia wexlerae AGR2146: Glutamate metabolism
Organism: Blautia wexlerae AGR2146
6 reactions and 11 genes.

1. glutamate racemase, EC 5.1.1.3
   D-Glutamate ⇌ L-glutamate  (cytosol)
   Genes: G599_RS0109625

2. 4-aminobutyrate transaminase, EC 2.6.1.19
   4-Aminobutanoate + 2-Oxoglutarate ⇌ L-glutamate + Succinic semialdehyde  (cytosol)
   Genes: G599_RS0103280

3. Glutamine Synthetase, EC 6.3.1.2
   ATP + L-glutamate + Ammonium → ADP + L-glutamine + H+ + phosphate  (cytosol)
   Genes: (G599_RS0101665 or G599_RS0110080) or G599_RS0114855

4. glutaminase, EC 1.4.1.13, 1.4.7.1, 3.5.1.2, 3.5.1.38, 4.3.3.6, 6.3.4.2, 6.3.5.2, 6.3.5.4, 6.3.5.5
   L-glutamine + H2O → L-glutamate + Ammonium  (cytosol)
   Genes: G599_RS0104540

5. glutamate dehydrogenase (NADP), EC 1.4.1.4
   L-glutamate + H2O + NADP+ ⇌ 2-Oxoglutarate + H+ + NADPH + Ammonium  (cytosol)
   Genes: G599_RS0114190

6. L-Glutamate:NADP+ oxidoreductase (transaminating), EC 1.4.1.13
   2 L-glutamate + NADP+ ⇌ 2-Oxoglutarate + L-glutamine + H+ + NADPH  (cytosol)
   Genes: (G599_RS0100315 or G599_RS0110100) and (G599_RS0102745 or G599_RS0110105)

Genes: G599_RS0103280, G599_RS0101665, G599_RS0110080, G599_RS0114855, G599_RS0114190, G599_RS0104540, G599_RS0100315, G599_RS0110100, G599_RS0102745, G599_RS0110105, G599_RS0109625